4-nitrotoluene degradation I in an organism or community that the file does not name
Subsystem of GCA_003269275.1 (dienerlab/2026_strain_course), a genome-scale metabolic model of an organism or community that the file does not name. It holds 5 reactions and 1 gene.

1. Benzaldehyde:NAD+ oxidoreductase, EC 1.2.1.29
   H2O + NAD + Benzaldehyde ⇌ 2 H+ + NADH + Benzoate  (cytosol)
   Genes: QLTS01000010_1_41
   KEGG R01419, R01486; MetaNetX MNXR96365

2. Gentisate aldehyde:NAD+ oxidoreductase, EC 1.2.1.29
   H2O + NAD + Gentisate aldehyde ⇌ 2 H+ + NADH + Gentisate  (cytosol)
   Genes: QLTS01000010_1_41
   KEGG R02655; MetaNetX MNXR105348

3. 4-Hydroxyphenylacetaldehyde:NAD+ oxidoreductase, EC 1.2.1.29
   H2O + NAD + 4-Hydroxyphenylacetaldehyde ⇌ 2 H+ + NADH + 4-Hydroxyphenylacetate  (cytosol)
   Genes: QLTS01000010_1_41
   MetaNetX MNXR95004

4. 3,4-Dihydroxyphenylacetaldehyde:NAD+ oxidoreductase, EC 1.2.1.3
   H2O + NAD + Protocatechuatealdehyde ⇌ 2 H+ + NADH + Homoprotocatechuate  (cytosol)
   Genes: QLTS01000010_1_41
   KEGG R03300; MetaNetX MNXR94831

5. p-cumic aldehyde:NAD+ oxidoreductase, EC 1.2.1.29
   H2O + NAD + Cuminaldehyde ⇌ 2 H+ + NADH + p-Cumate  (cytosol)
   Genes: QLTS01000010_1_41
   KEGG R05235; MetaNetX MNXR109411